blankName (saracardoso/Metabolic_Models): Transport reactions (part 11 of 22)
Organism: Homo sapiens
4034 reactions and 586 genes.

- H+ [cytosol] + Na+ [extracellular] => H+ [extracellular] + Na+ [cytosol]. MAR05430, encoded by SLC9A3 or SLC9A1 or SLC9A2 or SLC9A5 or SLC9A4 or SLC9A9. MetaNetX MNXR101803. Closed in the default model.
- K+ [cytosol] => K+ [extracellular]. MAR05433, encoded by (ABCC8 and KCNJ8) or (ABCC9 and KCNJ8) or (ABCC8 and KCNJ11) or (ABCC9 and KCNJ11). MetaNetX MNXR100950. Closed in the default model.
- 2 Na+ [extracellular] + taurolithocholate [extracellular] => 2 Na+ [cytosol] + taurolithocholate [cytosol]. MAR05435, encoded by SLC10A1 or SLC10A2. PMID 11076396, 11819755, 17404808, 6384004. MetaNetX MNXR105481. Closed in the default model.
- glycolithocholate [extracellular] + 2 Na+ [extracellular] => glycolithocholate [cytosol] + 2 Na+ [cytosol]. MAR05436, encoded by SLC10A1 or SLC10A2. PMID 11076396, 11819755, 17404808, 6384004. MetaNetX MNXR105482. Closed in the default model.
- 2 Na+ [extracellular] + tauroursodeoxycholate [extracellular] => 2 Na+ [cytosol] + tauroursodeoxycholate [cytosol]. MAR05437, encoded by SLC10A1 or SLC10A2. PMID 11076396, 11819755, 17404808, 6384004. MetaNetX MNXR105483. Closed in the default model.
- glycoursodeoxycholate [extracellular] + 2 Na+ [extracellular] => glycoursodeoxycholate [cytosol] + 2 Na+ [cytosol]. MAR05438, encoded by SLC10A1 or SLC10A2. PMID 11076396, 11819755, 17404808, 6384004. MetaNetX MNXR105484. Closed in the default model.
- bilirubin [extracellular] => bilirubin [cytosol]. MAR05440, no gene assigned. PMID 12883891, 12856180, 11023036, 1554704, 18021224, 4553030, 793184, 8725559, 8781017, 12739169. MetaNetX MNXR96262. Closed in the default model.
- citrate [extracellular] + H+ [extracellular] => citrate [cytosol] + H+ [cytosol]. MAR05993, no gene assigned. Rhea 32125, 32123; MetaNetX MNXR96746.
- citrate [extracellular] + Na+ [extracellular] => citrate [cytosol] + Na+ [cytosol]. MAR05994, encoded by SLC13A2 or SLC13A5. MetaNetX MNXR96748. Closed in the default model.
- citrate [extracellular] + 2 Na+ [extracellular] => citrate [cytosol] + 2 Na+ [cytosol]. MAR05995, encoded by SLC13A2. MetaNetX MNXR96749. Closed in the default model.
- citrate [extracellular] + 3 Na+ [extracellular] => citrate [cytosol] + 3 Na+ [cytosol]. MAR05996, encoded by SLC7A6 or SLC13A3. PMID 12739168, 12915942. Closed in the default model.
- citrate [extracellular] + 4 Na+ [extracellular] => citrate [cytosol] + 4 Na+ [cytosol]. MAR05997, encoded by SLC13A5. PMID 12915942. MetaNetX MNXR96751. Closed in the default model.
- Na+ [extracellular] + Pi [extracellular] => Na+ [cytosol] + Pi [cytosol]. MAR06057, encoded by SLC17A1. PMID 12811560. MetaNetX MNXR102849. Closed in the default model.
- prostaglandin F2alpha [extracellular] => prostaglandin F2alpha [cytosol]. MAR06247, encoded by SLC22A2 or SLC22A3 or SLCO2A1 or SLC22A1. PMID 12883891, 12856180, 11023036, 1554704, 18021224, 4553030, 793184, 8725559, 8781017, 12739169. Rhea 50989, 50988. Closed in the default model.
- 20-hydroxy-arachidonate [cytosol] => 20-hydroxy-arachidonate [extracellular]. MAR06252, no gene assigned. PMID 12883891, 12856180, 11023036, 1554704, 18021224, 4553030, 793184, 8725559, 8781017, 12739169. MetaNetX MNXR106235. Closed in the default model.
- prostaglandin D2 [extracellular] => prostaglandin D2 [cytosol]. MAR06266, encoded by SLCO2A1. PMID 12883891, 12856180, 11023036, 1554704, 18021224, 4553030, 793184, 8725559, 8781017, 12739169. Rhea 50977, 50976; MetaNetX MNXR106245. Closed in the default model.
- ATP [cytosol] + H2O [cytosol] + lipoic acid [extracellular] + 2 Na+ [extracellular] => ADP [cytosol] + H+ [cytosol] + lipoic acid [cytosol] + 2 Na+ [cytosol] + Pi [cytosol]. MAR06406, encoded by SLC5A6. PMID 16415531. MetaNetX MNXR101093. Closed in the default model.
- alpha-tocotrienol [cytosol] <=> alpha-tocotrienol [extracellular]. MAR06424, no gene assigned. MetaNetX MNXR96147.
- gamma-tocotrienol [extracellular] => gamma-tocotrienol [cytosol]. MAR06439, no gene assigned.
- gamma-tocotrienol [cytosol] => gamma-tocotrienol [endoplasmic reticulum]. MAR06440, no gene assigned. Closed in the default model.
- gamma-tocopherol [cytosol] <=> gamma-tocopherol [extracellular]. MAR06462, no gene assigned.
- alpha-tocopherol [cytosol] <=> alpha-tocopherol [extracellular]. MAR06474, encoded by NPC1L1 and SCARB1. MetaNetX MNXR96146.
- FAD [cytosol] <=> FAD [extracellular]. MAR06512, encoded by MTREX or PHPT1 or MTMR1 or PLPP1 or TRNT1 or MTMR2 or SGPP1 or MTMR6 or PLPP2 or PLPP3 or SGPP2. PMID 14977409, 17466261. MetaNetX MNXR99217.
- hydrogen-cyanide [cytosol] <=> hydrogen-cyanide [extracellular]. MAR06516, no gene assigned. MetaNetX MNXR96957.
- retinol [extracellular] => retinol [cytosol]. MAR06628, encoded by (RBP1 and STRA6 and RBP4) or (RBP2 and STRA6 and RBP4).
- retinol [cytosol] <=> retinol [endoplasmic reticulum]. MAR06629, no gene assigned.
- benzo[a]pyrene [extracellular] => benzo[a]pyrene [cytosol]. MAR07109, no gene assigned. Closed in the default model.
- naphthalene [extracellular] => naphthalene [cytosol]. MAR07111, no gene assigned. Closed in the default model.
- aflatoxin B1 [extracellular] => aflatoxin B1 [cytosol]. MAR07113, no gene assigned. Closed in the default model.
- trichloroethene [extracellular] => trichloroethene [cytosol]. MAR07115, no gene assigned. Closed in the default model.
- bromobenzene [extracellular] => bromobenzene [cytosol]. MAR07117, no gene assigned. Closed in the default model.
- 7,12-dimethylbenz[a]anthracene [extracellular] => 7,12-dimethylbenz[a]anthracene [cytosol]. MAR07119, no gene assigned. Closed in the default model.
- 4-(n-nitrosomethylamino)-1-(3-pyridyl)-1-butanone [extracellular] => 4-(n-nitrosomethylamino)-1-(3-pyridyl)-1-butanone [cytosol]. MAR07121, no gene assigned.
- 1-nitronaphthalene [extracellular] => 1-nitronaphthalene [cytosol]. MAR07123, no gene assigned. Closed in the default model.
- 1,1-dichloroethylene [extracellular] => 1,1-dichloroethylene [cytosol]. MAR07125, no gene assigned. Closed in the default model.
- 1,2-dibromoethane [extracellular] => 1,2-dibromoethane [cytosol]. MAR07127, no gene assigned. Closed in the default model.
- heparan sulfate proteoglycan [Golgi apparatus] => heparan sulfate proteoglycan [extracellular]. MAR07223, no gene assigned. MetaNetX MNXR100739.
- heparan sulfate proteoglycan [extracellular] => heparan sulfate proteoglycan [lysosome]. MAR07224, no gene assigned. MetaNetX MNXR100739.
- xylitol [cytosol] <=> xylitol [extracellular]. MAR07253, no gene assigned. MetaNetX MNXR105264.
- keratan sulfate I [Golgi apparatus] => keratan sulfate I [extracellular]. MAR07372, no gene assigned. MetaNetX MNXR100945. Closed in the default model.
- keratan sulfate I [extracellular] => keratan sulfate I [lysosome]. MAR07374, no gene assigned. MetaNetX MNXR100945.
- keratan sulfate II (core 2-linked) [Golgi apparatus] => keratan sulfate II (core 2-linked) [extracellular]. MAR07453, no gene assigned. MetaNetX MNXR100943. Closed in the default model.
- keratan sulfate II (core 2-linked) [extracellular] => keratan sulfate II (core 2-linked) [lysosome]. MAR07454, no gene assigned. MetaNetX MNXR100943.
- keratan sulfate II (core 4-linked) [Golgi apparatus] => keratan sulfate II (core 4-linked) [extracellular]. MAR07482, no gene assigned. MetaNetX MNXR100944. Closed in the default model.
- keratan sulfate II (core 4-linked) [extracellular] => keratan sulfate II (core 4-linked) [lysosome]. MAR07483, no gene assigned. MetaNetX MNXR100944.
- chondroitin sulfate A (GalNAc4S-GlcA) proteoglycan [Golgi apparatus] => chondroitin sulfate A (GalNAc4S-GlcA) proteoglycan [extracellular]. MAR07499, encoded by SLC29A2. MetaNetX MNXR96930. Closed in the default model.
- chondroitin sulfate A (GalNAc4S-GlcA) proteoglycan [extracellular] => chondroitin sulfate A (GalNAc4S-GlcA) proteoglycan [lysosome]. MAR07500, no gene assigned. MetaNetX MNXR96930.
- chondroitin sulfate B - dermatan sulfate (IdoA2S-GalNAc4S) proteoglycan [Golgi apparatus] => chondroitin sulfate B - dermatan sulfate (IdoA2S-GalNAc4S) proteoglycan [extracellular]. MAR07511, no gene assigned. MetaNetX MNXR96931. Closed in the default model.
- chondroitin sulfate B - dermatan sulfate (IdoA2S-GalNAc4S) proteoglycan [extracellular] => chondroitin sulfate B - dermatan sulfate (IdoA2S-GalNAc4S) proteoglycan [lysosome]. MAR07512, no gene assigned. MetaNetX MNXR96931.
- chondroitin sulfate C (GalNAc6S-GlcA) proteoglycan [Golgi apparatus] => chondroitin sulfate C (GalNAc6S-GlcA) proteoglycan [extracellular]. MAR07523, no gene assigned. MetaNetX MNXR96932. Closed in the default model.
- chondroitin sulfate C (GalNAc6S-GlcA) proteoglycan [extracellular] => chondroitin sulfate C (GalNAc6S-GlcA) proteoglycan [lysosome]. MAR07524, no gene assigned. MetaNetX MNXR96932.
- chondroitin sulfate D (GlcNAc6S-GlcA2S) proteoglycan [Golgi apparatus] => chondroitin sulfate D (GlcNAc6S-GlcA2S) proteoglycan [extracellular]. MAR07539, no gene assigned. MetaNetX MNXR96933. Closed in the default model.
- chondroitin sulfate D (GlcNAc6S-GlcA2S) proteoglycan [extracellular] => chondroitin sulfate D (GlcNAc6S-GlcA2S) proteoglycan [lysosome]. MAR07540, no gene assigned. MetaNetX MNXR96933.
- chondroitin sulfate E (GalNAc4,6diS-GlcA) proteoglycan [Golgi apparatus] => chondroitin sulfate E (GalNAc4,6diS-GlcA) proteoglycan [extracellular]. MAR07555, no gene assigned. MetaNetX MNXR96934.
- chondroitin sulfate E (GalNAc4,6diS-GlcA) proteoglycan [extracellular] => chondroitin sulfate E (GalNAc4,6diS-GlcA) proteoglycan [lysosome]. MAR07556, no gene assigned. MetaNetX MNXR96934.
- PA6 [Golgi apparatus] => PA6 [extracellular]. MAR07579, no gene assigned. MetaNetX MNXR104153.
- PA6 [extracellular] => PA6 [lysosome]. MAR07581, no gene assigned. MetaNetX MNXR104153. Closed in the default model.
- n2m2nmasn [Golgi apparatus] <=> n2m2nmasn [extracellular]. MAR07583, no gene assigned. MetaNetX MNXR101795.
- n2m2nmasn [extracellular] => n2m2nmasn [lysosome]. MAR07584, no gene assigned. MetaNetX MNXR101795.
- 2-acetyl-1-alkyl-sn-glycero-3-phosphocholine [cytosol] <=> 2-acetyl-1-alkyl-sn-glycero-3-phosphocholine [extracellular]. MAR07608, no gene assigned. MetaNetX MNXR102327.
- 1-organyl-2-lyso-sn-glycero-3-phosphocholine [cytosol] => 1-organyl-2-lyso-sn-glycero-3-phosphocholine [extracellular]. MAR07609, no gene assigned. Closed in the default model.
- 3 5-hydroxy-L-tryptophan [cytosol] + 2 ATP [cytosol] + 2 H2O [cytosol] => 3 5-hydroxy-L-tryptophan [extracellular] + 2 ADP [cytosol] + 2 H+ [cytosol] + 2 Pi [cytosol]. MAR07634, encoded by SLC18A1 or SLC18A2. MetaNetX MNXR95084.
- 3 adrenaline [cytosol] + 2 ATP [cytosol] + 2 H2O [cytosol] => 2 ADP [cytosol] + 3 adrenaline [extracellular] + 2 H+ [cytosol] + 2 Pi [cytosol]. MAR07635, encoded by SLC18A1 or SLC18A2. MetaNetX MNXR95488. Closed in the default model.
- adrenaline [cytosol] <=> adrenaline [extracellular]. MAR09192, encoded by SLC22A2 or SLC29A4 or SLC22A1.
- 1-methylnicotinamide [cytosol] + ATP [cytosol] + H2O [cytosol] => 1-methylnicotinamide [extracellular] + ADP [cytosol] + H+ [cytosol] + Pi [cytosol]. MAR07679, no gene assigned. MetaNetX MNXR94710. Closed in the default model.
- 1-methylnicotinamide [cytosol] <=> 1-methylnicotinamide [extracellular]. MAR09618, encoded by SLC22A2 or SLC22A1.
- cys-gly [extracellular] + 2 H+ [extracellular] => cys-gly [cytosol] + 2 H+ [cytosol]. MAR07680, encoded by SLC15A1 or SLC15A2. Closed in the default model.
- PNP [cytosol] => PNP [extracellular]. MAR07690, no gene assigned. MetaNetX MNXR95043. Closed in the default model.
- ATP [cytosol] + cAMP [cytosol] + H2O [cytosol] => ADP [cytosol] + cAMP [extracellular] + H+ [cytosol] + Pi [cytosol]. MAR07691, encoded by ABCC5 or ABCC11 or ABCC4. MetaNetX MNXR96448.
- ATP [cytosol] + cGMP [cytosol] + H2O [cytosol] => ADP [cytosol] + cGMP [extracellular] + H+ [cytosol] + Pi [cytosol]. MAR07692, encoded by ABCC5 or ABCC11 or ABCC4. MetaNetX MNXR96659.
- heme [cytosol] => heme [extracellular]. MAR07735, encoded by SLC46A1. PMID 17129779. MetaNetX MNXR102625. Closed in the default model.
- NAD+ [cytosol] => NAD+ [extracellular]. MAR07774, no gene assigned.
- ADP [cytosol] => ADP [extracellular]. MAR07781, no gene assigned. MetaNetX MNXR98232. Closed in the default model.
- CTP [cytosol] => CTP [extracellular]. MAR07787, no gene assigned.
- CO [cytosol] <=> CO [extracellular]. MAR07798, no gene assigned. MetaNetX MNXR96863.
- ethanolamine [cytosol] <=> ethanolamine [extracellular]. MAR07896, no gene assigned. Rhea 32750, 32747.
- ITP [cytosol] <=> ITP [extracellular]. MAR07898, no gene assigned.
- dITP [cytosol] <=> dITP [extracellular]. MAR07900, no gene assigned.
- malonate [cytosol] => malonate [extracellular]. MAR07903, no gene assigned. Rhea 33118, 33115. Closed in the default model.
- Na+ [extracellular] + selenate [extracellular] => Na+ [cytosol] + selenate [cytosol]. MAR07904, encoded by SLC13A1. MetaNetX MNXR104326.
- ADP-ribose [cytosol] <=> ADP-ribose [extracellular]. MAR07905, encoded by CD38. MetaNetX MNXR95481.
- dihydroneopterin [cytosol] => dihydroneopterin [extracellular]. MAR07906, no gene assigned. Closed in the default model.
- 6beta-hydroxytestosterone [cytosol] => 6beta-hydroxytestosterone [extracellular]. MAR07961, no gene assigned. MetaNetX MNXR95098. Closed in the default model.
- ATP [cytosol] + estrone-glucuronide [cytosol] + H2O [cytosol] => ADP [cytosol] + estrone-glucuronide [extracellular] + H+ [cytosol] + Pi [cytosol]. MAR07964, encoded by ABCC3. MetaNetX MNXR97961.
- androsterone-glucuronide [cytosol] + ATP [cytosol] + H2O [cytosol] => ADP [cytosol] + androsterone-glucuronide [extracellular] + H+ [cytosol] + Pi [cytosol]. MAR07967, encoded by ABCC1. MetaNetX MNXR95836.
- 5alpha-dihydrotestosterone-sulfate [cytosol] => 5alpha-dihydrotestosterone-sulfate [extracellular]. MAR07975, no gene assigned. MetaNetX MNXR95059. Closed in the default model.
- testosterone sulfate [cytosol] => testosterone sulfate [extracellular]. MAR07979, no gene assigned. MetaNetX MNXR104958. Closed in the default model.
- ATP [cytosol] + etiocholan-3alpha-ol-17-one 3-glucuronide [cytosol] + H2O [cytosol] => ADP [cytosol] + etiocholan-3alpha-ol-17-one 3-glucuronide [extracellular] + H+ [cytosol] + Pi [cytosol]. MAR07982, encoded by ABCC1. MetaNetX MNXR95623.
- 16-glucuronide-estriol [cytosol] + ATP [cytosol] + H2O [cytosol] => 16-glucuronide-estriol [extracellular] + ADP [cytosol] + H+ [cytosol] + Pi [cytosol]. MAR07986, encoded by ABCC1. MetaNetX MNXR97958.
- 5alpha-dihydrotestosterone-glucuronide [cytosol] + ATP [cytosol] + H2O [cytosol] => 5alpha-dihydrotestosterone-glucuronide [extracellular] + ADP [cytosol] + H+ [cytosol] + Pi [cytosol]. MAR07990, encoded by ABCC1. MetaNetX MNXR95056.
- vitamin D2 [cytosol] <=> vitamin D2 [extracellular]. MAR07994, no gene assigned. MetaNetX MNXR105201.
- 25-hydroxyvitamin D2 [cytosol] <=> 25-hydroxyvitamin D2 [extracellular]. MAR07997, no gene assigned. MetaNetX MNXR94737.
- calcidiol [cytosol] <=> calcidiol [extracellular]. MAR08010, no gene assigned. MetaNetX MNXR94739.
- [protein]-L-lysine [cytosol] => [protein]-L-lysine [extracellular]. MAR08023, no gene assigned. Closed in the default model.
- [protein]-L-lysine [extracellular] => [protein]-L-lysine [nucleus]. Peptide (Lysine) Nuclear Transport via Diffusion (EC 3.1.4.17), no gene assigned. MetaNetX MNXR102489. Closed in the default model.
- [protein]-L-lysine [cytosol] <=> [protein]-L-lysine [nucleus]. MAR08024, no gene assigned. MetaNetX MNXR102489.
- debrisoquin [cytosol] <=> debrisoquin [extracellular]. MAR08031, encoded by SLC22A2. MetaNetX MNXR97225.
- 4-hydroxy-debrisoquine [cytosol] <=> 4-hydroxy-debrisoquine [extracellular]. MAR08033, no gene assigned. MetaNetX MNXR95014.
- 4-nitrocatechol [cytosol] => 4-nitrocatechol [extracellular]. MAR08035, no gene assigned. MetaNetX MNXR94732. Closed in the default model.
- coumarin [cytosol] => coumarin [extracellular]. MAR08039, no gene assigned. MetaNetX MNXR96867. Closed in the default model.
- umbelliferone [cytosol] => umbelliferone [extracellular]. MAR08041, no gene assigned. MetaNetX MNXR100576. Closed in the default model.
- antipyrine [cytosol] <=> antipyrine [extracellular]. MAR08042, no gene assigned. MetaNetX MNXR95847.
- edaravone [cytosol] <=> edaravone [extracellular]. MAR08044, no gene assigned. MetaNetX MNXR97518.
- omeprazole [cytosol] <=> omeprazole [extracellular]. MAR08045, no gene assigned. MetaNetX MNXR102184.
- 5-hydroxy-omeprazole [cytosol] <=> 5-hydroxy-omeprazole [extracellular]. MAR08047, no gene assigned. MetaNetX MNXR95079.
- paclitaxel [cytosol] => paclitaxel [extracellular]. MAR08048, no gene assigned. MetaNetX MNXR104736. Closed in the default model.
- 6-hydroxypaclitaxel [cytosol] => 6-hydroxypaclitaxel [extracellular]. MAR08050, no gene assigned. MetaNetX MNXR100742. Closed in the default model.
- tolbutamide [cytosol] => tolbutamide [extracellular]. MAR08051, no gene assigned. MetaNetX MNXR104915. Closed in the default model.
- 4-hydroxy-tolbutamide [cytosol] => 4-hydroxy-tolbutamide [extracellular]. MAR08053, no gene assigned. MetaNetX MNXR95037. Closed in the default model.
- nifedipine [cytosol] => nifedipine [extracellular]. MAR08054, no gene assigned. MetaNetX MNXR101962. Closed in the default model.
- hydroxy-nifedipine [cytosol] => hydroxy-nifedipine [extracellular]. MAR08056, no gene assigned. Closed in the default model.
- ebastine [cytosol] => ebastine [extracellular]. MAR08057, no gene assigned. MetaNetX MNXR96689. Closed in the default model.
- hydroxylated-ebastine [cytosol] => hydroxylated-ebastine [extracellular]. MAR08061, no gene assigned. MetaNetX MNXR97870. Closed in the default model.
- deoxyribose [cytosol] => deoxyribose [extracellular]. MAR08073, no gene assigned. MetaNetX MNXR97789. Closed in the default model.
- 2-methylcitrate [cytosol] <=> 2-methylcitrate [extracellular]. MAR08079, no gene assigned. MetaNetX MNXR94811.
- 3,4-dihydroxyphenylethyleneglycol [cytosol] <=> 3,4-dihydroxyphenylethyleneglycol [extracellular]. MAR08080, no gene assigned. MetaNetX MNXR94834.
- norepinephrine sulfate [cytosol] => norepinephrine sulfate [extracellular]. MAR08095, no gene assigned. MetaNetX MNXR102015.
- 4-nitrophenyl-sulfate [cytosol] => 4-nitrophenyl-sulfate [extracellular]. MAR08101, no gene assigned. MetaNetX MNXR95041. Closed in the default model.
- 4-pyridoxate [cytosol] + ATP [cytosol] + H2O [cytosol] => 4-pyridoxate [extracellular] + ADP [cytosol] + H+ [cytosol] + Pi [cytosol]. MAR08103, no gene assigned. MetaNetX MNXR95053.
- 5-alpha-dihydrotestosterone [cytosol] <=> 5-alpha-dihydrotestosterone [extracellular]. MAR08104, no gene assigned. MetaNetX MNXR95060.
- gal-glcnac-gal-globoside [cytosol] => gal-glcnac-gal-globoside [extracellular]. MAR08154, no gene assigned. MetaNetX MNXR99934. Closed in the default model.
- sialyl(1,3)-sialyl(2,6)-galactosylgloboside [cytosol] => sialyl(1,3)-sialyl(2,6)-galactosylgloboside [extracellular]. MAR08158, no gene assigned. MetaNetX MNXR95280. Closed in the default model.
- sialyl(2,3)-sialyl(2,6)-galactosylgloboside [cytosol] => sialyl(2,3)-sialyl(2,6)-galactosylgloboside [extracellular]. MAR08161, no gene assigned. MetaNetX MNXR95282. Closed in the default model.
- disialylgalactosylgloboside [cytosol] <=> disialylgalactosylgloboside [extracellular]. MAR08164, no gene assigned. MetaNetX MNXR95286.
- digalactosylceramidesulfate [cytosol] => digalactosylceramidesulfate [extracellular]. MAR08214, no gene assigned. MetaNetX MNXR97461. Closed in the default model.
- fucosyl-galactosylgloboside [cytosol] => fucosyl-galactosylgloboside [extracellular]. MAR08223, no gene assigned. MetaNetX MNXR99704. Closed in the default model.
- acetyl-CoA [cytosol] => acetyl-CoA [Golgi apparatus]. MAR08225, encoded by SLC33A1. MetaNetX MNXR95223. Closed in the default model.
- 9-O-acetylated-GD3 [cytosol] <=> 9-O-acetylated-GD3 [extracellular]. MAR08229, no gene assigned. MetaNetX MNXR102104.
- 9-O-acetylated-GT3 [cytosol] <=> 9-O-acetylated-GT3 [extracellular]. MAR08231, no gene assigned. MetaNetX MNXR102106.
- sphinganine-1-phosphate [cytosol] <=> sphinganine-1-phosphate [extracellular]. MAR08240, no gene assigned. MetaNetX MNXR104482.
- sphingosylphosphorylcholine [cytosol] => sphingosylphosphorylcholine [extracellular]. MAR08247, no gene assigned. MetaNetX MNXR104479. Closed in the default model.
- galgalgalthcrm heparan sulfate [cytosol] => galgalgalthcrm heparan sulfate [extracellular]. MAR08253, no gene assigned. MetaNetX MNXR99974. Closed in the default model.
- fucacgalfucgalacglcgalgluside heparan sulfate [cytosol] => fucacgalfucgalacglcgalgluside heparan sulfate [extracellular]. MAR08266, no gene assigned. MetaNetX MNXR99685. Closed in the default model.
- fucgalfucgalacglcgalgluside heparan sulfate [cytosol] => fucgalfucgalacglcgalgluside heparan sulfate [extracellular]. MAR08270, no gene assigned. MetaNetX MNXR99700. Closed in the default model.
- glycolipid [cytosol] => glycolipid [extracellular]. MAR08273, no gene assigned. MetaNetX MNXR99678. Closed in the default model.
- galfuc12gal14acglcgalgluside heparan sulfate [cytosol] => galfuc12gal14acglcgalgluside heparan sulfate [extracellular]. MAR08283, no gene assigned. MetaNetX MNXR99968. Closed in the default model.
- type III A glycolipid [cytosol] => type III A glycolipid [extracellular]. MAR08290, no gene assigned. MetaNetX MNXR95237. Closed in the default model.
- type IIIAb [cytosol] => type IIIAb [extracellular]. MAR08297, no gene assigned. MetaNetX MNXR95239. Closed in the default model.
- galfucgalacglcgal14acglcgalgluside heparan sulfate [cytosol] => galfucgalacglcgal14acglcgalgluside heparan sulfate [extracellular]. MAR08300, no gene assigned. MetaNetX MNXR99970. Closed in the default model.
- galgalfucfucgalacglcgalacglcgal14acglcgalgluside heparan sulfate [cytosol] => galgalfucfucgalacglcgalacglcgal14acglcgalgluside heparan sulfate [extracellular]. MAR08304, no gene assigned. MetaNetX MNXR99972. Closed in the default model.
- fucfucfucgalacglc13galacglcgal14acglcgalgluside heparan sulfate [cytosol] => fucfucfucgalacglc13galacglcgal14acglcgalgluside heparan sulfate [extracellular]. MAR08311, no gene assigned. MetaNetX MNXR99694. Closed in the default model.
- fucfuc132galacglcgal14acglcgalgluside heparan sulfate [cytosol] => fucfuc132galacglcgal14acglcgalgluside heparan sulfate [extracellular]. MAR08313, no gene assigned. MetaNetX MNXR99692. Closed in the default model.
- fucfucfucgalacglcgal14acglcgalgluside heparan sulfate [cytosol] => fucfucfucgalacglcgal14acglcgalgluside heparan sulfate [extracellular]. MAR08315, no gene assigned. MetaNetX MNXR99696. Closed in the default model.
- IV3Neu5Ac,III4Fuc-Lc4Cer [cytosol] => IV3Neu5Ac,III4Fuc-Lc4Cer [extracellular]. MAR08321, no gene assigned. MetaNetX MNXR99686. Closed in the default model.
- lacto-N-fucopentaosyl-III-ceramide [cytosol] => lacto-N-fucopentaosyl-III-ceramide [extracellular]. MAR08324, no gene assigned. MetaNetX MNXR99698. Closed in the default model.
- 3,8-LD1 [cytosol] <=> 3,8-LD1 [extracellular]. MAR08329, no gene assigned. MetaNetX MNXR95284.
- III3Fuc-nLc6Cer [cytosol] => III3Fuc-nLc6Cer [extracellular]. MAR08336, no gene assigned. MetaNetX MNXR99676. Closed in the default model.
- VI3NeuAc-nLc6Cer [cytosol] => VI3NeuAc-nLc6Cer [extracellular]. MAR08339, no gene assigned. MetaNetX MNXR95293. Closed in the default model.
- L-arabinose [cytosol] <=> L-arabinose [extracellular]. MAR08340, no gene assigned.
- L-arabitol [cytosol] => L-arabitol [extracellular]. MAR08343, no gene assigned. MetaNetX MNXR95190.
- chitin-component [cytosol] => chitin-component [extracellular]. MAR08374, no gene assigned. Closed in the default model.
- H2O2 [cytosol] => H2O2 [extracellular]. MAR08408, no gene assigned. MetaNetX MNXR98640. Closed in the default model.
- 2,6-dimethylheptanoyl-carnitine [cytosol] <=> 2,6-dimethylheptanoyl-carnitine [extracellular]. MAR08420, no gene assigned. MetaNetX MNXR96433.
- 1-alkyl-2-lysoglycerol-3-phosphocholine [cytosol] => 1-alkyl-2-lysoglycerol-3-phosphocholine [extracellular]. MAR08520, no gene assigned. MetaNetX MNXR95650. Closed in the default model.
- tyramine-O-sulfate [cytosol] => tyramine-O-sulfate [extracellular]. MAR08536, no gene assigned. MetaNetX MNXR104983. Closed in the default model.
- maltodecaose [cytosol] => maltodecaose [extracellular]. MAR08567, no gene assigned. Closed in the default model.
- maltose [cytosol] <=> maltose [extracellular]. MAR08586, encoded by SLC2A3. MetaNetX MNXR101364.
- androsterone [cytosol] <=> androsterone [extracellular]. MAR08593, no gene assigned. MetaNetX MNXR95838.
- limonene [cytosol] <=> limonene [extracellular]. MAR08595, no gene assigned. MetaNetX MNXR101070.
- (-)-trans-carveol [cytosol] <=> (-)-trans-carveol [extracellular]. MAR08597, no gene assigned. MetaNetX MNXR96457.
- perillyl alcohol [cytosol] => perillyl alcohol [extracellular]. MAR08599, no gene assigned. MetaNetX MNXR102496. Closed in the default model.
- (+)-alpha-pinene [cytosol] => (+)-alpha-pinene [extracellular]. MAR08600, no gene assigned. MetaNetX MNXR95896. Closed in the default model.
- alpha-pinene-oxide [cytosol] => alpha-pinene-oxide [extracellular]. MAR08602, no gene assigned. MetaNetX MNXR95884. Closed in the default model.
- aquacob(III)alamin [extracellular] => aquacob(III)alamin [cytosol]. MAR08612, no gene assigned. MetaNetX MNXR95905.
- cytosine [cytosol] <=> cytosine [extracellular]. MAR08636, encoded by SLC29A2. MetaNetX MNXR96930.
- cortisol [cytosol] <=> cortisol [extracellular]. MAR08678, no gene assigned. MetaNetX MNXR96917.
- corticosterone [cytosol] <=> corticosterone [extracellular]. MAR08679, no gene assigned. MetaNetX MNXR96918.
- 3-mercaptolactate-cysteine-disulfide [cytosol] => 3-mercaptolactate-cysteine-disulfide [extracellular]. MAR08686, no gene assigned. MetaNetX MNXR101467. Closed in the default model.
- beta-carotene [cytosol] <=> beta-carotene [extracellular]. MAR08696, no gene assigned. MetaNetX MNXR96452.
- dopamine-3-O-sulfate [cytosol] => dopamine-3-O-sulfate [extracellular]. MAR08723, no gene assigned.
- 3 Na+ [extracellular] + selenate [extracellular] => 3 Na+ [cytosol] + selenate [cytosol]. MAR08732, encoded by SLC13A1. MetaNetX MNXR104326. Closed in the default model.
- D-tagatose [extracellular] => D-tagatose [cytosol]. MAR08760, no gene assigned. Closed in the default model.
- phenylacetylglutamine [cytosol] <=> phenylacetylglutamine [extracellular]. MAR08797, no gene assigned. MetaNetX MNXR102621.
- dehydroascorbic acid [cytosol] => dehydroascorbic acid [extracellular]. MAR08846, encoded by SLC2A3 or SLC2A1 or SLC2A4. MetaNetX MNXR97377. Closed in the default model.
- 3,5,3-triiodothyronine-4-sulfate [cytosol] => 3,5,3-triiodothyronine-4-sulfate [extracellular]. MAR08849, no gene assigned. MetaNetX MNXR104936. Closed in the default model.
- ATP [cytosol] + H2O [cytosol] + testosterone glucuronide [cytosol] => ADP [cytosol] + H+ [cytosol] + Pi [cytosol] + testosterone glucuronide [extracellular]. MAR08850, encoded by ABCC1. MetaNetX MNXR104955.
- testosterone [cytosol] <=> testosterone [extracellular]. MAR08852, no gene assigned. MetaNetX MNXR104959.
- 3 Na+ [extracellular] + thiosulfate [extracellular] => 3 Na+ [cytosol] + thiosulfate [cytosol]. MAR08853, encoded by SLC13A1. MetaNetX MNXR104967. Closed in the default model.
- thromboxane A2 [cytosol] <=> thromboxane A2 [extracellular]. MAR08854, no gene assigned. MetaNetX MNXR104980.
- H2O [cytosol] + urea [cytosol] => H2O [extracellular] + urea [extracellular]. MAR08861, encoded by SLC14A2 or SLC14A1. MetaNetX MNXR105156. Closed in the default model.
- 12-hydroxydodecanoic acid [cytosol] => 12-hydroxydodecanoic acid [extracellular]. MAR08863, no gene assigned. MetaNetX MNXR105219. Closed in the default model.
- 14-hydroxytetradecanoic acid [cytosol] => 14-hydroxytetradecanoic acid [extracellular]. MAR08864, no gene assigned. MetaNetX MNXR105222. Closed in the default model.
- 16-hydroxyhexadecanoic acid [cytosol] => 16-hydroxyhexadecanoic acid [extracellular]. MAR08865, no gene assigned. MetaNetX MNXR105220. Closed in the default model.
- 19-hydroxytestosterone [cytosol] => 19-hydroxytestosterone [extracellular]. MAR08866, no gene assigned. MetaNetX MNXR105221. Closed in the default model.
- aflatoxin B1-exo-8,9-epoxide [cytosol] => aflatoxin B1-exo-8,9-epoxide [extracellular]. MAR08869, no gene assigned. MetaNetX MNXR97869. Closed in the default model.
- estradiol-17beta [cytosol] <=> estradiol-17beta [extracellular]. MAR08870, no gene assigned. MetaNetX MNXR97956.
- IV3NeuAc,III3Fuc-nLc4Cer [cytosol] => IV3NeuAc,III3Fuc-nLc4Cer [extracellular]. MAR08873, no gene assigned. MetaNetX MNXR99684. Closed in the default model.
- globoside [cytosol] <=> globoside [extracellular]. MAR08878, no gene assigned. MetaNetX MNXR100060.
- GD1beta [cytosol] => GD1beta [extracellular]. MAR08881, no gene assigned. MetaNetX MNXR100081. Closed in the default model.
- GD1c [cytosol] <=> GD1c [extracellular]. MAR08883, no gene assigned. MetaNetX MNXR100084.
- betaine [extracellular] + 2 Na+ [extracellular] => betaine [cytosol] + 2 Na+ [cytosol]. MAR08889, encoded by SLC6A12. Closed in the default model.
- ATP [cytosol] + H2O [cytosol] + K+ [extracellular] => ADP [cytosol] + H+ [cytosol] + K+ [cytosol] + Pi [cytosol]. MAR08892 (EC 3.6.3.10), encoded by (ATP4A and ATP4B) or (ATP12A and ATP4B). MetaNetX MNXR100657. Closed in the default model.
- glycerate [cytosol] => glycerate [extracellular]. MAR08893, no gene assigned.
- GP1calpha [cytosol] <=> GP1calpha [extracellular]. MAR08896, no gene assigned. MetaNetX MNXR100394.
- GP1c [cytosol] => GP1c [extracellular]. MAR08898, no gene assigned. MetaNetX MNXR100396. Closed in the default model.
- GQ1balpha [cytosol] <=> GQ1balpha [extracellular]. MAR08899, no gene assigned. MetaNetX MNXR100424.
- GQ1b [cytosol] <=> GQ1b [extracellular]. MAR08901, no gene assigned. MetaNetX MNXR100426.
- GT1a [cytosol] <=> GT1a [extracellular]. MAR08903, no gene assigned. MetaNetX MNXR100439.
- 4-hydroxy-17beta-estradiol [cytosol] <=> 4-hydroxy-17beta-estradiol [extracellular]. MAR08905, no gene assigned. MetaNetX MNXR100610.
- 4-hydroxyphenylacetate [cytosol] <=> 4-hydroxyphenylacetate [extracellular]. MAR08907, no gene assigned. Rhea 33178, 33175; MetaNetX MNXR95054.
- lactose [Golgi apparatus] => lactose [cytosol]. MAR08913, no gene assigned. MetaNetX MNXR101027. Closed in the default model.
- lactose [cytosol] => lactose [lysosome]. MAR08763, no gene assigned. MetaNetX MNXR101027. Closed in the default model.
- Na+ [extracellular] + NH3 [cytosol] => Na+ [cytosol] + NH3 [extracellular]. MAR08925, encoded by SLC9A3 or SLC9A1 or SLC9A2. MetaNetX MNXR101916. Closed in the default model.
- (1R,2S)-naphthalene 1,2-oxide [cytosol] => (1R,2S)-naphthalene 1,2-oxide [extracellular]. MAR08927, no gene assigned. MetaNetX MNXR102194. Closed in the default model.
- progesterone [cytosol] <=> progesterone [extracellular]. MAR08931, no gene assigned. MetaNetX MNXR103168.
- XTP [cytosol] <=> XTP [extracellular]. MAR09173, no gene assigned.
- itaconate [cytosol] => itaconate [extracellular]. MAR09175, no gene assigned. Closed in the default model.
- estriol [cytosol] <=> estriol [extracellular]. MAR09176, no gene assigned.
- D-arginine [cytosol] <=> D-arginine [extracellular]. MAR09182, no gene assigned.
- ADP-glucose [cytosol] => ADP-glucose [extracellular]. MAR09183, no gene assigned. Closed in the default model.
- ADP-mannose [cytosol] => ADP-mannose [extracellular]. MAR09184, no gene assigned. Closed in the default model.
- D-ribulose [cytosol] => D-ribulose [extracellular]. MAR09185, no gene assigned. Closed in the default model.
- glucose-1,6-bisphosphate [cytosol] <=> glucose-1,6-bisphosphate [extracellular]. MAR09187, no gene assigned.
- hyodeoxycholate [cytosol] => hyodeoxycholate [extracellular]. MAR09188, no gene assigned. Closed in the default model.
- glycodeoxycholate [cytosol] => glycodeoxycholate [extracellular]. MAR09189, no gene assigned. Closed in the default model.
- agmatine [cytosol] <=> agmatine [extracellular]. MAR09193, encoded by SLC22A2.
- lipoic acid [extracellular] + 2 Na+ [extracellular] => lipoic acid [cytosol] + 2 Na+ [cytosol]. MAR09608, encoded by SLC5A6.
- Na+ [extracellular] + succinate [extracellular] => Na+ [cytosol] + succinate [cytosol]. MAR09610, encoded by SLC13A2.
- L-iduronic acid [cytosol] => L-iduronic acid [extracellular]. MAR09636, no gene assigned.
- 4-aminobutanal [cytosol] => 4-aminobutanal [extracellular]. MAR09638, no gene assigned. Closed in the default model.
- alloxan [cytosol] => alloxan [extracellular]. MAR09639, no gene assigned. Closed in the default model.
- sphingosine [cytosol] <=> sphingosine [extracellular]. MAR09641, no gene assigned.
- ADP-ribose-2-phosphate [cytosol] => ADP-ribose-2-phosphate [extracellular]. MAR09642, no gene assigned. Closed in the default model.
- G00040 [cytosol] => G00040 [extracellular]. MAR09643, no gene assigned. Closed in the default model.
- G00079 [cytosol] => G00079 [extracellular]. MAR09644, no gene assigned. Closed in the default model.
- G00082 [cytosol] <=> G00082 [extracellular]. MAR09645, no gene assigned.
- V3(NeuAc)2-Gb5Cer [cytosol] <=> V3(NeuAc)2-Gb5Cer [extracellular]. MAR09647, no gene assigned.
- G00086 [cytosol] => G00086 [extracellular]. MAR09651, no gene assigned. Closed in the default model.
- homovanillate [cytosol] => homovanillate [extracellular]. MAR09652, no gene assigned.
- 4-hydroxyretinoic acid [cytosol] => 4-hydroxyretinoic acid [extracellular]. MAR09656, no gene assigned. Closed in the default model.
- 3-deoxy-D-glycero-D-galacto-2-nonulosonic acid [cytosol] <=> 3-deoxy-D-glycero-D-galacto-2-nonulosonic acid [extracellular]. MAR09657, no gene assigned.
- eumelanin [cytosol] => eumelanin [extracellular]. MAR09659, no gene assigned. Closed in the default model.
- dolichol [cytosol] => dolichol [extracellular]. MAR09720, no gene assigned. Closed in the default model.
- glycogen [cytosol] <=> glycogen [extracellular]. MAR09728, no gene assigned.
- D-glucitol [cytosol] <=> D-glucitol [extracellular]. MAR04312, encoded by ARCN1 or COPE or COPA or COPB1 or COPG2 or COPG1 or COPB2.
- creatine-phosphate [mitochondria] => creatine-phosphate [cytosol]. MAR08430, no gene assigned. MetaNetX MNXR102417. Closed in the default model.
- creatine-phosphate [cytosol] => creatine-phosphate [extracellular]. Transport of Creatine Phosphate, Extracellular (Assumed Diffusion), no gene assigned. Closed in the default model.
- (S)-3-sulfolactate [mitochondria] => (S)-3-sulfolactate [cytosol]. MAR08070, no gene assigned.
- (S)-3-sulfolactate [cytosol] => (S)-3-sulfolactate [extracellular]. MAR08071, no gene assigned. MetaNetX MNXR104441.
- SAM [cytosol] => SAM [mitochondria]. MAR09015, encoded by SLC25A26. PMID 14674884. Closed in the default model.
- CDP [cytosol] => CDP [mitochondria]. MAR09019, no gene assigned. Closed in the default model.
- pentanoyl-CoA [cytosol] <=> pentanoyl-CoA [mitochondria]. MAR00166, no gene assigned.
- heptanoyl-CoA [cytosol] => heptanoyl-CoA [mitochondria]. MAR00172, no gene assigned. Closed in the default model.
- octanoyl-CoA [cytosol] <=> octanoyl-CoA [mitochondria]. MAR00175, no gene assigned.
- nonanoyl-CoA [cytosol] => nonanoyl-CoA [mitochondria]. MAR00178, no gene assigned. Closed in the default model.
- decanoyl-CoA [cytosol] <=> decanoyl-CoA [mitochondria]. MAR00182, no gene assigned.
- undecanoyl-CoA [cytosol] => undecanoyl-CoA [mitochondria]. MAR00185, no gene assigned. Closed in the default model.
- acyl-CoA pool [cytosol] => acyl-CoA pool [mitochondria]. MAR00578, no gene assigned. PMID 1550861.
- CL pool [cytosol] <=> CL pool [mitochondria]. MAR00587, no gene assigned.
- 5(S)-HPETE [cytosol] <=> 5(S)-HPETE [mitochondria]. MAR00962, no gene assigned.
- 5-oxo-6-trans-LTB4 [cytosol] <=> 5-oxo-6-trans-LTB4 [mitochondria]. MAR01145, no gene assigned.
- 3-oxo-10(R)-hydroxy-octadeca-(6E,8E,12Z)-trienoate [cytosol] <=> 3-oxo-10(R)-hydroxy-octadeca-(6E,8E,12Z)-trienoate [mitochondria]. MAR01173, no gene assigned.
- 5-oxo-(6E)-12-epi-LTB4 [cytosol] <=> 5-oxo-(6E)-12-epi-LTB4 [mitochondria]. MAR01187, no gene assigned.
- 3-oxo-10(S)-hydroxy-octadeca-(6E,8E,12Z)-trienoate [cytosol] <=> 3-oxo-10(S)-hydroxy-octadeca-(6E,8E,12Z)-trienoate [mitochondria]. MAR01215, no gene assigned.
- 20-COOH-10,11-dihydro-LTB4 [cytosol] <=> 20-COOH-10,11-dihydro-LTB4 [mitochondria]. MAR01243, no gene assigned.
- 10,11-dihydro-LTB4-CoA [cytosol] => 10,11-dihydro-LTB4-CoA [mitochondria]. MAR01267, no gene assigned. Closed in the default model.
- 10,11-dihydro-12-epi-LTB4 [cytosol] <=> 10,11-dihydro-12-epi-LTB4 [mitochondria]. MAR01284, no gene assigned.